Unassigned in Shigella dysenteriae Sd197 (genome 300267.13)
Subsystem of BiGGr 300267_13, a genome-scale metabolic model of Shigella dysenteriae Sd197 (genome 300267.13). It holds 26 reactions and 33 genes.

1. HCO3 equilibration reaction
   CO2 + H2O ⇌ hydrogencarbonate + hydron  (cytosol)
   Genes: FGGLJMMG_00034

2. superoxide dismutase
   2 hydron + 2 superoxide → hydrogen peroxide + dioxygen  (cytosol)
   Genes: FGGLJMMG_04169 or FGGLJMMG_02056

3. uricase, EC 1.7.3.3
   2 H2O + dioxygen + 7H-purine-2,6,8-triol → 1-(5-hydroxy-2-oxo-2,3-dihydroimidazol-4-yl)urea + CO2 + hydrogen peroxide  (cytosol)

4. NADH peroxidase, EC 1.11.1.1
   hydrogen peroxide + hydron + NADH(2-) → 2 H2O + NAD(1-)  (cytosol)
   Genes: FGGLJMMG_00581 and FGGLJMMG_00580

5. betaine-aldehyde dehydrogenase, EC 1.2.1.8
   betaine aldehyde + H2O + NAD(1-) → glycine betaine + 2 hydron + NADH(2-)  (cytosol)
   Genes: GAP

6. choline dehydrogenase, EC 1.1.1, 1.1.1.1
   choline + NAD(1-) → betaine aldehyde + hydron + NADH(2-)  (cytosol)
   Genes: GAP

7. betaine-aldehyde dehydrogenase, EC 1.2.1.8
   betaine aldehyde + H2O + NADP(3-) → glycine betaine + 2 hydron + NADPH(4-)  (cytosol)
   Genes: GAP

8. Flavodoxin reductase (NADPH)
   2 Flavodoxin semi oxidized + NADPH(4-) → 2 Flavodoxin reduced + hydron + NADP(3-)  (cytosol)
   Genes: (FGGLJMMG_04150 and FGGLJMMG_03484) or (FGGLJMMG_04150 and FGGLJMMG_00660)

9. Cyanide sulfurtransferase
   Thiosulfate + hydrogen cyanide → hydron + sulfite + thiocyanate  (cytosol)
   Genes: FGGLJMMG_03973 or FGGLJMMG_03137 or FGGLJMMG_02988

10. catalase, EC 1.11.1.21, 1.11.1.6
   2 hydrogen peroxide → 2 H2O + dioxygen  (cytosol)
   Genes: FGGLJMMG_04106

11. superoxide dismutase, EC 1.15.1.1
   2 hydron + 2 superoxide → hydrogen peroxide + dioxygen  (periplasm)
   Genes: FGGLJMMG_02042

12. Phosphonate hydrogenase (periplasm)
   H2O + hydrogenphosphite → dihydrogen + phosphate  (periplasm)
   Genes: FGGLJMMG_00387

13. Glutaredoxin reductase
   Glutaredoxin (oxidized) + 2 glutathionate(1-) → Glutaredoxin (reduced) + glutathione disulfide(2-)  (cytosol)
   Genes: FGGLJMMG_02284 or FGGLJMMG_04389 or FGGLJMMG_02054 or FGGLJMMG_00789

14. Trans-aconitate methyltransferase, EC 2.1.1.144
   trans-aconitate(3-) + (S)-S-adenosyl-L-methionine → (2E)-3-(methoxycarbonyl)pent-2-enedioate(2-) + S-adenosyl-L-homocysteine zwitterion  (cytosol)
   Genes: FGGLJMMG_01766

15. Selenophosphate synthase
   ATP(4-) + H2O + selanide → Selenophosphate + adenosine 5'-monophosphate(2-) + phosphate  (cytosol)
   Genes: FGGLJMMG_01630

16. Apolipoprotein N-acyltransferase (phosphatidylethanolamine, periplasm)
   Applipoprotein + 1,2-dihexadecanoyl-sn-glycero-3-phosphoethanolamine zwitterion → 2-hexadecanoyl-sn-glycero-3-phosphoethanolamine zwitterion + Lipoprotein  (periplasm)
   Genes: FGGLJMMG_02084 and FGGLJMMG_00633

17. Apolipoprotein N-acyltransferase (phosphatidylglycerol, periplasm)
   Applipoprotein + Phosphatidylglycerol (dihexadecanoyl, n-C16:0) → 2-Acyl-sn-glycero-3-phosphoglycerol (n-C16:0) + Lipoprotein  (periplasm)
   Genes: FGGLJMMG_02084 and FGGLJMMG_00633

18. Hydrogen peroxide reductase (thioredoxin)
   Reduced thioredoxin + hydrogen peroxide → Oxidized thioredoxin + 2 H2O  (cytosol)
   Genes: (FGGLJMMG_04304 and FGGLJMMG_02934) or FGGLJMMG_01972 or (FGGLJMMG_03102 and FGGLJMMG_02934)

19. DsbC:glutathione thiotransferase
   Protein disulfide isomerase II (oxidized) + 2 glutathionate(1-) → Protein disulfide isomerase II (reduced) + glutathione disulfide(2-)  (periplasm)
   Genes: FGGLJMMG_03486

20. DsbG:glutathione thiotransferase
   Periplasmic disulfide isomerase/thiol-disulphide oxidase (oxidized) + 2 glutathionate(1-) → Periplasmic disulfide isomerase/thiol-disulphide oxidase (reduced) + glutathione disulfide(2-)  (periplasm)
   Genes: FGGLJMMG_00579

21. DsbA protein reoxidation reaction (aerobic)
   Periplasmic protein disulfide isomerase I (reduced) [periplasm] + ubiquinone-8 [cytosol] → Periplasmic protein disulfide isomerase I (oxidized) [periplasm] + ubiquinol-8 [cytosol]
   Genes: FGGLJMMG_01320 and FGGLJMMG_04221

22. DsbA protein reoxidation reaction (anaerobic)
   Periplasmic protein disulfide isomerase I (reduced) [periplasm] + menaquinone-8 [cytosol] → Periplasmic protein disulfide isomerase I (oxidized) [periplasm] + menaquinol-8 [cytosol]
   Genes: FGGLJMMG_01320 and FGGLJMMG_04221

23. DsbD reductase
   Fused thiol:disulfide interchange protein (oxidized) + Reduced thioredoxin → Fused thiol:disulfide interchange protein (reduced) + Oxidized thioredoxin  (cytosol)
   Genes: (FGGLJMMG_03102 and FGGLJMMG_04825) or (FGGLJMMG_04304 and FGGLJMMG_04825)

24. tellurite methyltransferase
   (S)-S-adenosyl-L-methionine + tellurite → S-adenosyl-L-homocysteine zwitterion + methanetelluronate(1-)  (cytosol)
   Genes: FGGLJMMG_01902

25. glutathione peridoxase, EC 1.11.1.9
   2 glutathionate(1-) + hydrogen peroxide → glutathione disulfide(2-) + 2 H2O  (cytosol)
   Genes: FGGLJMMG_01972

26. aconitate isomerase (spontaneous), EC 5.3.3.7
   trans-aconitate(3-) ⇌ cis-aconitate(3-)  (cytosol)
   Genes: none (spontaneous)